Generated by homology with MetaCyc database (JunGeng/Microbiota-D3): ppGpp biosynthesis
Organism: Alistipes sp. HGB5
5 reactions and 3 genes.

reaction | equation | compartment | EC | gene rule | PMID
GTP pyrophosphokinase | ATP + GTP -> AMP + pppGpp | system | 2.7.6.5 | WP_009597586.1 | -
guanosine 3'-diphosphate 5'-triphosphate 3'-diphosphatase | pppGpp + H2O -> GTP + diphosphate + H+ | system | 3.1.7.2 | WP_009598201.1 | 365225
GDP diphosphokinase;GDP pyrophosphokinase | ATP + GDP -> AMP + ppGpp | system | 2.7.6.5 | WP_009597586.1 or WP_009598201.1 | -
guanosine-3',5'-bis(diphosphate) 3'-diphosphatase | ppGpp + H2O -> GDP + diphosphate + H+ | system | 3.1.7.2 | WP_009598201.1 | -
GDP kinase | ATP + GDP -> ADP + GTP | system | 2.7.4.6 | WP_009596676.1 | -